One subsystem of Model Exported from COBRA Toolbox (emilpaulitz/PCM), a genome-scale metabolic model of Arabidopsis thaliana: 7 reactions and 7 genes.

reaction | equation | compartment | EC | gene rule | PMID
AICAR transformylase | 10-Formyltetrahydrofolate + 5-amino-1-(5-phospho-D-ribosyl)imidazole-4-carboxamide => 5,6,7,8-Tetrahydrofolate + 5-Formamidoimidazole-4-carboxamide ribotide | chloroplast | 2.1.2.3 | AT2G35040 [At2g35040] | -
PRAM_GAR lygase | Adenosine 5-triphosphate + Glycine + 5-phospho-beta-D-ribosylaminium => Adenosine 5-diphosphate + Orthophosphate + H+, proton + 5-phosphoribosylglycineamide | chloroplast | 6.3.4.13 | PUR2 [At1g09830] | -
MTHF_nfgar formyltransferase | 10-Formyltetrahydrofolate + 5-phosphoribosylglycineamide => H+, proton + 5,6,7,8-Tetrahydrofolate + 5-phosphoribosyl-formylglycinamide | chloroplast | 2.1.2.2 | AT1G31220 [At1g31220] | -
FGAM_L-glutamate amido-ligase | H2O, water + Adenosine 5-triphosphate + Glutamine + 5-phosphoribosyl-formylglycinamide => Adenosine 5-diphosphate + Orthophosphate + Glutamate + H+, proton + 5-phosphoribosyl-N-formyl glycineamidine | chloroplast | 6.3.5.3 | PUR4 [At1g74260] | -
2-Formamido-5-phospo-ribosyl acetamide cyclo-ligase | Adenosine 5-triphosphate + 5-phosphoribosyl-N-formyl glycineamidine => Adenosine 5-diphosphate + Orthophosphate + H+, proton + 5-Aminoimidazole ribonucleotide | chloroplast | 6.3.3.1 | PUR5 [At3g55010] | -
PIMCAR carboxy-lyase | CO2, carbon dioxide + 5-Aminoimidazole ribonucleotide => H+, proton + 5-amino-1-(5-phosphonato-D-ribosyl)imidazolium-4-carboxylate | chloroplast | 4.1.1.21 | AT2G37690 [At2g37690] | -
SAICAR synthetase | Adenosine 5-triphosphate + Aspartate + 5-amino-1-(5-phosphonato-D-ribosyl)imidazolium-4-carboxylate => Adenosine 5-diphosphate + Orthophosphate + 2 H+, proton + (2S)-2-[5-amino-1-(5-O-phosphonato-beta-D-ribosyl)imidazole-4-carboxamido]succinate | chloroplast | 6.3.2.6 | PUR7 [At3g21110] | -

Subsystem: IMP synthesis